One subsystem of ShewyModel (benbowen/shewymodelfitness), a genome-scale metabolic model of Shewanella oneidensis MR-1: 16 reactions and 12 genes.

- S-Adenosyl-L-homocysteine + H2O → Adenine + S-Ribosyl-L-homocysteine in the C. adenosylhomocysteine nucleosidase (EC 3.2.2.9), encoded by GENE_ASSOCIATION: (SO1322) or (SO3705).
- S-Ribosyl-L-homocysteine → 4,5-dihydroxy-2,3-pentanedione + L-Homocysteine in the C. S-ribosylhomocysteine cleavage enzyme (EC 4.4.1.21), encoded by GENE_ASSOCIATION: (SO1101).
- 5-Methyltetrahydrofolate + L-Homocysteine → H+ + L-Methionine + 5,6,7,8-Tetrahydrofolate in the C. methionine synthase (EC 2.1.1.13), encoded by GENE_ASSOCIATION: (SO0818) or (SO1030).
- ATP + H2O + L-Methionine → S-Adenosyl-L-methionine + Phosphate + Diphosphate in the C. methionine adenosyltransferase (EC 2.5.1.6), encoded by GENE_ASSOCIATION: (SO0929).
- H2O + L-Methionine → 2-Oxobutanoate + Methanethiol + Ammonium in the C. methionine g-lyase (EC 4.4.1.11), encoded by GENE_ASSOCIATION: (SO1812).
- O-Acetyl-L-homoserine + Methanethiol → Acetate + H+ + L-Methionine in the C. O-acetylhomoserine (thiol)-lyase (EC 2.5.1.49), encoded by GENE_ASSOCIATION: (SO1095).
- ATP + L-Methionine + tRNA(Met) → AMP + L-Methionyl-tRNA (Met) + Diphosphate in the C. Methionyl-tRNA synthetase (EC 6.1.1.10), encoded by GENE_ASSOCIATION: (SO2619).
- O-Acetyl-L-homoserine + Hydrogen sulfide → Acetate + L-Homocysteine in the C. O-acetylhomoserine (thiol)-lyase (EC 2.5.1.49), encoded by GENE_ASSOCIATION: (SO1095).
- L-Homoserine + Succinyl-CoA → CoA + O-Succinyl-L-homoserine in the C. homoserine O-succinyltransferase (EC 2.3.1.46), encoded by GENE_ASSOCIATION: (SO1676).
- L-Cysteine + O-Succinyl-L-homoserine → L-Cystathionine + H+ + Succinate in the C. O-succinylhomoserine lyase (L-cysteine) (EC 2.5.1.48), encoded by GENE_ASSOCIATION: (SO4056).
- 5-Methylthio-D-ribose + ATP → 5-Methylthio-5-deoxy-D-ribose 1-phosphate + ADP + H+ in the C. 5-methylthioribose kinase (EC 2.7.1.100), encoded by GENE_ASSOCIATION:.
- 5-Methylthio-5-deoxy-D-ribose 1-phosphate ⇌ 5-Methylthio-5-deoxy-D-ribulose 1-phosphate in the C. 5-methylthioribose-1-phosphate isomerase (EC 5.3.1.23), encoded by GENE_ASSOCIATION:.
- 5-Methylthio-5-deoxy-D-ribulose 1-phosphate → 2,3-diketo5-methylthio-1-phosphopentane + H2O in the C. 5-Methylthio-5-deoxy-D-ribulose 1-phosphate dehydratase (EC 4.2.1.109), encoded by GENE_ASSOCIATION:.
- 2,3-diketo5-methylthio-1-phosphopentane + H2O + O2 → 2-keto-4-methylthiobutyrate + Unnamed39 + 2 H+ + Phosphate in the C. 2,3-diketo-5-methylthio-1-phosphopentane degradation reaction, encoded by GENE_ASSOCIATION:.
- 2-keto-4-methylthiobutyrate + L-Glutamate → 2-Oxoglutarate + L-Methionine in the C. 2-keto-4-methylthiobutyrate transamination (EC 2.6.1.5, 2.6.1.57), encoded by GENE_ASSOCIATION:.
- 2,3-diketo5-methylthio-1-phosphopentane + 3 H2O → 2-keto-4-methylthiobutyrate + Unnamed39 + 6 H+ + Phosphate in the C. 2,3-diketo-5-methylthio-1-phosphopentane degradation reaction, encoded by GENE_ASSOCIATION:.

Genes: GENE_ASSOCIATION:, SO1322, SO3705, SO1095, SO1676, SO0929, SO1812, SO0818, SO1030, SO2619, SO1101, SO4056

Subsystem: SUBSYSTEM: Methionine Metabolism